997890.6 (emmamglass/PATHGENN): Transport
Organism: Bacteroides uniformis CL03T12C37
40 reactions.
The model file names no subsystems; reactions are grouped by the subsystem or pathway that their identifiers have in BiGG, VMH, KEGG or MetaCyc, so a group may be only a fragment of its pathway.

- Oxaloacetate [extracellular] + H+ [extracellular] + Citrate [extracellular] <=> Oxaloacetate [cytosol] + H+ [cytosol] + Citrate [cytosol]. JM_Cre_733, no gene assigned.
- L-Valine [extracellular] + H2O [extracellular] + ATP [cytosol] => ADP [cytosol] + Phosphate [cytosol] + H+ [cytosol] + L-Valine [cytosol]. Nonpolar-Amino-Acid-Transporting Atpase (EC 3.6.3.22), no gene assigned.
- BIOT [extracellular] <=> BIOT [cytosol]. TRANS-RXN0-240.cp, no gene assigned.
- Sulfite [extracellular] + 3 methymenaquinol 7 [extracellular] <=> 3 methylmenaquinone 7 [cytosol] + 3 H2O [cytosol] + H2S [cytosol]. Sulfite Reductase (methylmenaquinone), no gene assigned.
- Tetrathionate [extracellular] + methymenaquinol 7 [extracellular] <=> 2 H2S2O3 [cytosol] + methylmenaquinone 7 [cytosol]. Tetrathionate Reductase, no gene assigned.
- H2O [extracellular] + ATP [cytosol] + Ca2+ [extracellular] <=> Ca2+ [cytosol] + ADP [cytosol] + Phosphate [cytosol] + H+ [cytosol]. calcium efflux  via ABC system (EC 3.6.3.-, 3.6.3.8, 7.2.2.h), no gene assigned.
- D-mannose-6-phosphate [extracellular] + H+ [extracellular] <=> H+ [cytosol] + D-mannose-6-phosphate [cytosol]. MAN6P transport in/out via proton symport, no gene assigned.
- 2 Phosphate [extracellular] + D-mannose-6-phosphate [extracellular] <=> 2 Phosphate [cytosol] + D-mannose-6-phosphate [cytosol]. Mannose-6-phosphate transport via phosphate antiport (periplasm), no gene assigned.
- Co2+ [extracellular] + H2O [extracellular] + ATP [cytosol] <=> ADP [cytosol] + Phosphate [cytosol] + H+ [cytosol] + Co2+ [cytosol]. Rxnbwi-115367.Ce, no gene assigned.
- 2 Cl- [extracellular] + H+ [extracellular] <=> H+ [cytosol] + 2 Cl- [cytosol]. Chloride/Proton Antiport, no gene assigned.
- Riboflavin [extracellular] <=> Riboflavin [cytosol]. Riboflavin permease, no gene assigned.
- L-Proline [extracellular] <=> L-Proline [cytosol]. L-proline transport via diffusion (extracellular to periplasm), no gene assigned.
- Folate [extracellular] <=> Folate [cytosol]. Folate Transport (Plasma Membrane), no gene assigned.
- Mn2+ [extracellular] <=> Mn2+ [cytosol]. manganese transport in via permease (no H+), no gene assigned.
- Pyridoxol [extracellular] + H2O [cytosol] + ATP [cytosol] => ADP [cytosol] + Phosphate [cytosol] + H+ [cytosol] + Pyridoxol [cytosol]. Pyridoxine active transporter, no gene assigned.
- Deoxycytidine [extracellular] <=> Deoxycytidine [cytosol]. deoxycytidine transport via diffusion (extracellular to periplasm), no gene assigned.
- 2 H+ [extracellular] + 2 L-Leucine [extracellular] <=> 2 H+ [cytosol] + 2 L-Leucine [cytosol]. Cotransport of L-leucine and H+, no gene assigned.
- 2 NADPH [cytosol] + O2 [cytosol] + 14 H+ [cytosol] => 2 H2O [extracellular] + 2 NADP [cytosol] + 12 H+ [extracellular]. Light_rxn_1, no gene assigned.
- L-Threonine [extracellular] + H2O [extracellular] + ATP [cytosol] => ADP [cytosol] + Phosphate [cytosol] + H+ [cytosol] + L-Threonine [cytosol]. Atp Phosphohydrolase (Polar-Amino-Acid-Importing) (EC 3.6.3.21), no gene assigned.
- 2 L-Methionine [extracellular] + 2 H+ [extracellular] <=> 2 L-Methionine [cytosol] + 2 H+ [cytosol]. Cotransport of L-methionine and H+, no gene assigned.
- Citrulline [extracellular] <=> Citrulline [cytosol]. TRANS-RXN-227.cm, no gene assigned.
- Adenosine [extracellular] <=> Adenosine [cytosol]. adenosine transport via diffusion (extracellular to periplasm), no gene assigned.
- D-Fructose [extracellular] <=> D-Fructose [cytosol]. D-fructose transport via diffusion (extracellular to periplasm), no gene assigned.
- H+ [extracellular] + Sulfite [extracellular] <=> H+ [cytosol] + Sulfite [cytosol]. sulfate transport exchange via proton symport, no gene assigned.
- 2 H+ [extracellular] + 2 L-Histidine [extracellular] <=> 2 H+ [cytosol] + 2 L-Histidine [cytosol]. Cotransport of L-histidine and H+, no gene assigned.
- L-Tryptophan [extracellular] <=> L-Tryptophan [cytosol]. tryptophan uptake, no gene assigned.
- Oxaloacetate [extracellular] + H+ [extracellular] + 2 Na+ [extracellular] <=> CO2 [cytosol] + Pyruvate [cytosol] + 2 Na+ [cytosol]. Oxaloacetate Decarboxylase (na pump), no gene assigned.
- H2O [extracellular] + ATP [cytosol] + Mg [extracellular] => ADP [cytosol] + Phosphate [cytosol] + H+ [cytosol] + Mg [cytosol]. Mg2+-Importing Atpase (EC 3.6.3.2, 7.2.2.m), no gene assigned.
- Thiamin [extracellular] + H2O [extracellular] + ATP [cytosol] => ADP [cytosol] + Phosphate [cytosol] + H+ [cytosol] + Thiamin [cytosol]. Thiamine Transport Via Abc System (EC 7.6.2.p), no gene assigned.
- 2 L-Phenylalanine [extracellular] + 2 H+ [extracellular] <=> 2 L-Phenylalanine [cytosol] + 2 H+ [cytosol]. Cotransport of L-phenylalanine and H+, no gene assigned.
- 2 H+ [extracellular] + 2 L-Cysteine [extracellular] <=> 2 H+ [cytosol] + 2 L-Cysteine [cytosol]. Cotransport of L-cysteine and H+, no gene assigned.
- 2 L-Alanine [extracellular] + 2 H+ [extracellular] <=> 2 L-Alanine [cytosol] + 2 H+ [cytosol]. Cotransport of L-alanine and H+, no gene assigned.
- 2 Glycine [extracellular] + 2 H+ [extracellular] <=> 2 Glycine [cytosol] + 2 H+ [cytosol]. Cotransport of L-glycine and H+, no gene assigned.
- 2 L-Serine [extracellular] + 2 H+ [extracellular] <=> 2 L-Serine [cytosol] + 2 H+ [cytosol]. Cotransport of L-serine and H+, no gene assigned.
- L-Arginine [extracellular] + L-Glutamine [extracellular] <=> L-Arginine [cytosol] + L-Glutamine [cytosol]. sodium independent glutamine/arginine exchange, no gene assigned.
- H+ [extracellular] + L-Isoleucine [extracellular] <=> H+ [cytosol] + L-Isoleucine [cytosol]. Trans-Rxnbwi-115637.Ce.Maizeexp.Ile_Ile, no gene assigned.
- L-Glutamate [extracellular] + L-Aspartate [extracellular] <=> L-Glutamate [cytosol] + L-Aspartate [cytosol]. aspartate-glutamate peroxisomal shuttle, no gene assigned.
- L-Lysine [extracellular] + H+ [extracellular] <=> L-Lysine [cytosol] + H+ [cytosol]. L-Lysine Transport Out Via Proton Antiport Reversible, no gene assigned.
- H+ [extracellular] + L-Asparagine [extracellular] <=> H+ [cytosol] + L-Asparagine [cytosol]. Trans-Rxnbwi-115637.Ce.Maizeexp.Asn_Asn, no gene assigned.
- L-Tyrosine [extracellular] + H+ [extracellular] <=> H+ [cytosol] + L-Tyrosine [cytosol]. Trans-Rxnbwi-115637.Ce.Maizeexp.Tyr_Tyr (EC 2.A.3.1.-), no gene assigned.